beta-Alanine metabolism in Pseudomonas aeruginosa
Subsystem of Pseudomonas_aeruginosa_M37351_SEED_model (liaochen1988/Source_code_for_Pseudomonas_Metabolomics_Paper), a genome-scale metabolic model of Pseudomonas aeruginosa. It holds 9 reactions and 28 genes.
The model file names no subsystems; reactions are grouped by the subsystem or pathway that their identifiers have in BiGG, VMH, KEGG or MetaCyc, so a group may be only a fragment of its pathway.

1. 3 Oxopropanoate NAD oxidoreductase decarboxylating CoA acetylating, EC 1.2.1.18, 1.2.1.27
   NAD + CoA + 3-Oxopropanoate <=> NADH + CO2 + Acetyl-CoA  (cytosol_0)
   Genes: fig|287.6623.peg.5028 or fig|287.6623.peg.1670

2. N-Acetyl-beta-alanine amidohydrolase, EC 3.5.1.21
   H2O + N-Acetyl-beta-alanine <=> Acetate + beta-Alanine  (cytosol_0)
   Genes: fig|287.6623.peg.5221

3. L-Alanine:3-oxopropanoate aminotransferase, EC 2.6.1.18
   L-Alanine + 3-Oxopropanoate <=> Pyruvate + beta-Alanine  (cytosol_0)
   Genes: fig|287.6623.peg.284 or fig|287.6623.peg.194 or fig|287.6623.peg.6295 or fig|287.6623.peg.387

4. 3 aminopropanal NAD oxidoreductase, EC 1.2.1.-, 1.2.1.19, 1.2.1.3
   NADH + 2 H+ + beta-Alanine <=> H2O + NAD + 3-Aminopropanal  (cytosol_0)
   Genes: fig|287.6623.peg.5544 or fig|287.6623.peg.282 or fig|287.6623.peg.3540 or fig|287.6623.peg.6293 or fig|287.6623.peg.458 or fig|287.6623.peg.859 or fig|287.6623.peg.3093

5. Pantoate beta alanine ligase AMP forming, EC 6.3.2.1
   ATP + beta-Alanine + Pantoate => PPi + AMP + 2 H+ + PAN  (cytosol_0)
   Genes: fig|287.6623.peg.5681

6. rxn02261, EC 3.1.2.4
   CoA + 2 H+ + Hydracrylic acid <=> H2O + 3-Hydroxypropanoyl-CoA  (cytosol_0)
   Genes: fig|287.6623.peg.1667

7. 3-Hydroxypropionyl-CoA hydro-lyase, EC 4.2.1.116, 4.2.1.17
   3-Hydroxypropanoyl-CoA <=> H2O + Acrylyl-CoA  (cytosol_0)
   Genes: (fig|287.6623.peg.4251 or fig|287.6623.peg.1968 or fig|287.6623.peg.2220 or fig|287.6623.peg.4893 or fig|287.6623.peg.4433 or fig|287.6623.peg.1524 or fig|287.6623.peg.2747 or fig|287.6623.peg.6165 or fig|287.6623.peg.4163) or fig|287.6623.peg.4616

8. beta alanyl CoA ammonia lyase acryloyl CoA forming, EC 4.3.1.6
   beta-Alanyl-CoA <=> NH3 + Acrylyl-CoA  (cytosol_0)
   Genes: fig|287.6623.peg.6243

9. L aspartate 1 carboxy lyase beta alanine forming, EC 4.1.1.11, 4.1.1.15
   L-Aspartate + H+ => CO2 + beta-Alanine  (cytosol_0)
   Genes: fig|287.6623.peg.5682

Genes: fig|287.6623.peg.5028, fig|287.6623.peg.1670, fig|287.6623.peg.5221, fig|287.6623.peg.1667, fig|287.6623.peg.284, fig|287.6623.peg.194, fig|287.6623.peg.6295, fig|287.6623.peg.387, fig|287.6623.peg.4251, fig|287.6623.peg.1968, fig|287.6623.peg.2220, fig|287.6623.peg.4893, fig|287.6623.peg.4433, fig|287.6623.peg.1524, fig|287.6623.peg.2747, fig|287.6623.peg.6165, fig|287.6623.peg.4163, fig|287.6623.peg.4616, fig|287.6623.peg.6243, fig|287.6623.peg.5682, fig|287.6623.peg.5544, fig|287.6623.peg.282, fig|287.6623.peg.3540, fig|287.6623.peg.6293, fig|287.6623.peg.458, fig|287.6623.peg.859, fig|287.6623.peg.3093, fig|287.6623.peg.5681